# Cardiolipin Biosynthesis CL(i-13:0/i-12:0/a-17:0/i-13:0) (SMP0056946, PW057867)

Organism: Homo sapiens
Category: Disease

## Description
Cardiolipin (CL) is an important component of the inner mitochondrial membrane where it constitutes about 20% of the total lipid composition. It is essential for the optimal function of numerous enzymes that are involved in mitochondrial energy metabolism. (Wikipedia) Cardiolipin biosynthesis occurs mainly in the mitochondria, but there also exists an alternative synthesis route for CDP-diacylglycerol that takes place in the endoplasmic reticulum. This second route may supplement this pathway. All membrane-localized enzymes are coloured dark green in the image. First, dihydroxyacetone phosphate (or glycerone phosphate) from glycolysis is used by the cytosolic enzyme glycerol-3-phosphate dehydrogenase [NAD(+)] to synthesize sn-glycerol 3-phosphate. Second, the mitochondrial outer membrane enzyme glycerol-3-phosphate acyltransferase esterifies an acyl-group to the sn-1 position of sn-glycerol 3-phosphate to form 1-acyl-sn-glycerol 3-phosphate (lysophosphatidic acid or LPA). Third, the enzyme 1-acyl-sn-glycerol-3-phosphate acyltransferase converts LPA into phosphatidic acid (PA or 1,2-diacyl-sn-glycerol 3-phosphate) by esterifying an acyl-group to the sn-2 position of the glycerol backbone. PA is then transferred to the inner mitochondrial membrane to continue cardiolipin synthesis. Fourth, magnesium-dependent phosphatidate cytidylyltransferase catalyzes the conversion of PA into CDP-diacylglycerol. Fifth, CDP-diacylglycerol--glycerol-3-phosphate 3-phosphatidyltransferase synthesizes phosphatidylglycerophosphate (PGP). Sixth, phosphatidylglycerophosphatase and protein-tyrosine phosphatase dephosphorylates PGP to form phosphatidylglycerol (PG). Last, cardiolipin synthase catalyzes the synthesis of cardiolipin by transferring a phosphatidyl group from a second CDP-diacylglycerol to PG. It requires a divalent metal cation cofactor. Newly synthesized cardiolipins undergo remodeling, a process carried out by the enzyme tafazzin. A mutated tafazzin gene disrupts this post-synthetic remodeling and causes Barth syndrome (BTHS), an X-linked human disease (PMID: 16973164). BTHS patients seem to lack acyl specificity and consequently, many potential cardiolipin species can exist (PMID: 16226238).

## Proteins
Phosphatidate cytidylyltransferase 2 (CDS2, O95674); Cardiolipin synthase (CRLS1, Q9UJA2); CDP-diacylglycerol--glycerol-3-phosphate 3-phosphatidyltransferase, mitochondrial (PGS1, Q32NB8); Glycerol-3-phosphate acyltransferase 1, mitochondrial (GPAM, Q9HCL2); Glycerol-3-phosphate dehydrogenase [NAD(+)], cytoplasmic (GPD1, P21695); Phosphatidylglycerophosphatase and protein-tyrosine phosphatase 1 (PTPMT1, Q8WUK0); 1-acyl-sn-glycerol-3-phosphate acyltransferase epsilon (AGPAT5, Q9NUQ2)

## Metabolites
CDP-DG(a-17:0/i-13:0); CDP-DG(i-13:0/i-12:0); CL(i-13:0/i-12:0/a-17:0/i-13:0); Coenzyme A; Cytidine monophosphate; Cytidine triphosphate; Dihydroxyacetone phosphate; Glycerol 3-phosphate; Hydrogen Ion; Isododecanoyl-CoA; Isotridecanoyl-CoA; LPA(i-13:0/0:0); NAD; NADH; PA(i-13:0/i-12:0); PG(i-13:0/i-12:0); PGP(i-13:0/i-12:0); Phosphate; Pyrophosphate; Water

## Reactions
1. NADH + Dihydroxyacetone phosphate + Hydrogen Ion => NAD + Glycerol 3-phosphate; catalyst: Glycerol-3-phosphate dehydrogenase [NAD(+)], cytoplasmic (GPD1)
2. Isotridecanoyl-CoA + Glycerol 3-phosphate => Coenzyme A + LPA(i-13:0/0:0); catalyst: Glycerol-3-phosphate acyltransferase 1, mitochondrial (GPAM)
3. LPA(i-13:0/0:0) + Isododecanoyl-CoA => Coenzyme A + PA(i-13:0/i-12:0); catalyst: 1-acyl-sn-glycerol-3-phosphate acyltransferase epsilon (AGPAT5)
4. Cytidine triphosphate + PA(i-13:0/i-12:0) => CDP-DG(i-13:0/i-12:0) + Pyrophosphate; catalyst: Phosphatidate cytidylyltransferase 2 (CDS2); EC 2.7.7.41
5. CDP-DG(i-13:0/i-12:0) + Glycerol 3-phosphate => Cytidine monophosphate + PGP(i-13:0/i-12:0); catalyst: CDP-diacylglycerol--glycerol-3-phosphate 3-phosphatidyltransferase, mitochondrial (PGS1); EC 2.7.8.5
6. Water + PGP(i-13:0/i-12:0) => PG(i-13:0/i-12:0) + Phosphate; catalyst: Phosphatidylglycerophosphatase and protein-tyrosine phosphatase 1 (PTPMT1)
7. PG(i-13:0/i-12:0) + CDP-DG(a-17:0/i-13:0) => Cytidine monophosphate + CL(i-13:0/i-12:0/a-17:0/i-13:0); catalyst: Cardiolipin synthase (CRLS1)

## Linked pathways
Glycolysis via Dihydroxyacetone phosphate

## References
PMID 16678169, PMID 21173190, PMID 22409430, PMID 18238778, PMID 16460752, PMID 24549054, PMID 7772607, PMID 14702039, PMID 17974005